Exchange and demand reactions in Saccharomyces cerevisiae S288C (part 2 of 4)
Subsystem of modelSCE_Glucoseoxidase (edkerk/pcSecYeastSpecies), a genome-scale metabolic model of Saccharomyces cerevisiae S288C. It holds 6716 reactions.

Boundary reactions, cytoplasm, leaves the system: r_1216_1_fwd_complex; r_1216_1_rvs_complex; r_1216_2_fwd_complex; r_1216_2_rvs_complex; r_1217_1_fwd_complex; r_1217_1_rvs_complex; r_1217_2_fwd_complex; r_1217_2_rvs_complex; r_1217_3_fwd_complex; r_1217_3_rvs_complex; r_1217_4_fwd_complex; r_1217_4_rvs_complex; r_1217_5_fwd_complex; r_1217_5_rvs_complex; r_1217_6_fwd_complex; r_1217_6_rvs_complex; r_1218_1_fwd_complex; r_1218_1_rvs_complex; r_1218_2_fwd_complex; r_1218_2_rvs_complex; r_1218_3_fwd_complex; r_1218_3_rvs_complex; r_1218_4_fwd_complex; r_1218_4_rvs_complex; r_1218_5_fwd_complex; r_1218_5_rvs_complex; r_1219_1_fwd_complex; r_1219_1_rvs_complex; r_1219_2_fwd_complex; r_1219_2_rvs_complex; r_1219_3_fwd_complex; r_1219_3_rvs_complex; r_1219_4_fwd_complex; r_1219_4_rvs_complex; r_1219_5_fwd_complex; r_1219_5_rvs_complex; r_1220_fwd_complex; r_1220_rvs_complex; r_1221_1_complex; r_1221_2_complex; r_1222_1_complex; r_1222_2_complex; r_1223_1_fwd_complex; r_1223_1_rvs_complex; r_1223_2_fwd_complex; r_1223_2_rvs_complex; r_1223_3_fwd_complex; r_1223_3_rvs_complex; r_1223_4_fwd_complex; r_1223_4_rvs_complex; r_1223_5_fwd_complex; r_1223_5_rvs_complex; r_1223_6_fwd_complex; r_1223_6_rvs_complex; r_1224_1_fwd_complex; r_1224_1_rvs_complex; r_1224_2_fwd_complex; r_1224_2_rvs_complex; r_1224_3_fwd_complex; r_1224_3_rvs_complex; r_1224_4_fwd_complex; r_1224_4_rvs_complex; r_1224_5_fwd_complex; r_1224_5_rvs_complex; r_1225_1_fwd_complex; r_1225_1_rvs_complex; r_1225_2_fwd_complex; r_1225_2_rvs_complex; r_1226_complex; r_1227_1_complex; r_1227_2_complex; r_1227_3_complex; r_1227_4_complex; r_1228_complex; r_1229_1_complex; r_1229_2_complex; r_1230_complex; r_1231_complex; r_1232_complex; r_1235_fwd_complex; r_1235_rvs_complex; r_1236_fwd_complex; r_1236_rvs_complex; r_1237_complex; r_1238_1_fwd_complex; r_1238_1_rvs_complex; r_1238_2_fwd_complex; r_1238_2_rvs_complex; r_1239_complex; r_1241_fwd_complex; r_1241_rvs_complex; r_1244_1_fwd_complex; r_1244_1_rvs_complex; r_1244_2_fwd_complex; r_1244_2_rvs_complex; r_1244_3_fwd_complex; r_1244_3_rvs_complex; r_1244_4_fwd_complex; r_1244_4_rvs_complex; r_1244_5_fwd_complex; r_1244_5_rvs_complex; r_1245_1_complex; r_1245_2_complex; r_1249_1_fwd_complex; r_1249_1_rvs_complex; r_1249_2_fwd_complex; r_1249_2_rvs_complex; r_1250_complex; r_1251_1_fwd_complex; r_1251_1_rvs_complex; r_1251_2_fwd_complex; r_1251_2_rvs_complex; r_1252_1_fwd_complex; r_1252_1_rvs_complex; r_1252_2_fwd_complex; r_1252_2_rvs_complex; r_1253_fwd_complex; r_1253_rvs_complex; r_1254_fwd_complex; r_1254_rvs_complex; r_1255_complex; r_1256_fwd_complex; r_1256_rvs_complex; r_1257_complex; r_1258_1_fwd_complex; r_1258_1_rvs_complex; r_1258_2_fwd_complex; r_1258_2_rvs_complex; r_1259_complex; r_1260_1_fwd_complex; r_1260_1_rvs_complex; r_1260_2_fwd_complex; r_1260_2_rvs_complex; r_1260_3_fwd_complex; r_1260_3_rvs_complex; r_1260_4_fwd_complex; r_1260_4_rvs_complex; r_1260_5_fwd_complex; r_1260_5_rvs_complex; r_1260_6_fwd_complex; r_1260_6_rvs_complex; r_1261_1_fwd_complex; r_1261_1_rvs_complex; r_1261_2_fwd_complex; r_1261_2_rvs_complex; r_1262_1_fwd_complex; r_1262_1_rvs_complex; r_1262_2_fwd_complex; r_1262_2_rvs_complex; r_1262_3_fwd_complex.
Boundary reactions, cytoplasm, leaves the system: r_1262_3_rvs_complex; r_1262_4_fwd_complex; r_1262_4_rvs_complex; r_1263_1_fwd_complex; r_1263_1_rvs_complex; r_1263_2_fwd_complex; r_1263_2_rvs_complex; r_1263_3_fwd_complex; r_1263_3_rvs_complex; r_1263_4_fwd_complex; r_1263_4_rvs_complex; r_1264_complex; r_1265_complex; r_1266_1_complex; r_1266_2_complex; r_1267_complex; r_1269_complex; r_1270_1_complex; r_1270_2_complex; r_1270_3_complex; r_1271_complex; r_1272_complex; r_1273_fwd_complex; r_1273_rvs_complex; r_1274_complex; r_1275_complex; r_1276_complex; r_1277_1_fwd_complex; r_1277_1_rvs_complex; r_1277_2_fwd_complex; r_1277_2_rvs_complex; r_1278_1_fwd_complex; r_1278_1_rvs_complex; r_1278_2_fwd_complex; r_1278_2_rvs_complex; r_1574_fwd_complex; r_1574_rvs_complex; r_1603_complex; r_1619_complex; r_1623_complex; r_1624_complex; r_1642_fwd_complex; r_1642_rvs_complex; r_1657_complex; r_1658_complex; r_1667_fwd_complex; r_1667_rvs_complex; r_1684_1_fwd_complex; r_1684_1_rvs_complex; r_1684_2_fwd_complex; r_1684_2_rvs_complex; r_1707_1_fwd_complex; r_1707_1_rvs_complex; r_1707_2_fwd_complex; r_1707_2_rvs_complex; r_1717_1_fwd_complex; r_1717_1_rvs_complex; r_1717_2_fwd_complex; r_1717_2_rvs_complex; r_1717_3_fwd_complex; r_1717_3_rvs_complex; r_1717_4_fwd_complex; r_1717_4_rvs_complex; r_1719_fwd_complex; r_1719_rvs_complex; r_1729_fwd_complex; r_1729_rvs_complex; r_1735_complex; r_1739_complex; r_1760_1_fwd_complex; r_1760_1_rvs_complex; r_1760_2_fwd_complex; r_1760_2_rvs_complex; r_1771_fwd_complex; r_1771_rvs_complex; r_1772_fwd_complex; r_1772_rvs_complex; r_1774_fwd_complex; r_1774_rvs_complex; r_1790_complex; r_1795_fwd_complex; r_1795_rvs_complex; r_1803_fwd_complex; r_1803_rvs_complex; r_1805_1_fwd_complex; r_1805_1_rvs_complex; r_1805_2_fwd_complex; r_1805_2_rvs_complex; r_1811_fwd_complex; r_1811_rvs_complex; r_1816_fwd_complex; r_1816_rvs_complex; r_1837_complex; r_1838_1_complex; r_1838_2_complex; r_1877_1_fwd_complex; r_1877_1_rvs_complex; r_1877_2_fwd_complex; r_1877_2_rvs_complex; r_1882_complex; r_1907_fwd_complex; r_1907_rvs_complex; r_1908_1_fwd_complex; r_1908_1_rvs_complex; r_1908_2_fwd_complex; r_1908_2_rvs_complex; r_1908_3_fwd_complex; r_1908_3_rvs_complex; r_1908_4_fwd_complex; r_1908_4_rvs_complex; r_1910_10_fwd_complex; r_1910_10_rvs_complex; r_1910_11_fwd_complex; r_1910_11_rvs_complex; r_1910_12_fwd_complex; r_1910_12_rvs_complex; r_1910_13_fwd_complex; r_1910_13_rvs_complex; r_1910_14_fwd_complex; r_1910_14_rvs_complex; r_1910_15_fwd_complex; r_1910_15_rvs_complex; r_1910_1_fwd_complex; r_1910_1_rvs_complex; r_1910_2_fwd_complex; r_1910_2_rvs_complex; r_1910_3_fwd_complex; r_1910_3_rvs_complex; r_1910_4_fwd_complex; r_1910_4_rvs_complex; r_1910_5_fwd_complex; r_1910_5_rvs_complex; r_1910_6_fwd_complex; r_1910_6_rvs_complex; r_1910_7_fwd_complex; r_1910_7_rvs_complex; r_1910_8_fwd_complex; r_1910_8_rvs_complex; r_1910_9_fwd_complex; r_1910_9_rvs_complex; r_1919_complex; r_1935_complex; r_1976_complex; r_1990_complex; r_2008_fwd_complex; r_2008_rvs_complex; r_2025_complex; r_2029_complex; r_2034_1_complex; r_2034_2_complex.
Boundary reactions, cytoplasm, leaves the system: r_2040_complex; r_2041_1_complex; r_2041_2_complex; r_2045_fwd_complex; r_2045_rvs_complex; r_2064_complex; r_2072_complex; r_2079_fwd_complex; r_2079_rvs_complex; r_2094_1_fwd_complex; r_2094_1_rvs_complex; r_2094_2_fwd_complex; r_2094_2_rvs_complex; r_2105_1_fwd_complex; r_2105_1_rvs_complex; r_2105_2_fwd_complex; r_2105_2_rvs_complex; r_2107_1_fwd_complex; r_2107_1_rvs_complex; r_2107_2_fwd_complex; r_2107_2_rvs_complex; r_2112_fwd_complex; r_2112_rvs_complex; r_2115_1_complex; r_2115_2_complex; r_2116_1_complex; r_2116_2_complex; r_2116_3_complex; r_2116_4_complex; r_2117_fwd_complex; r_2117_rvs_complex; r_2118_complex; r_2119_fwd_complex; r_2119_rvs_complex; r_2126_complex; r_2131_complex; r_2132_1_complex; r_2132_2_complex; r_2140_complex; r_2141_complex; r_2142_complex; r_2143_complex; r_2144_complex; r_2145_complex; r_2146_complex; r_2147_complex; r_2148_fwd_complex; r_2148_rvs_complex; r_2149_fwd_complex; r_2149_rvs_complex; r_2150_fwd_complex; r_2150_rvs_complex; r_2151_complex; r_2152_complex; r_2153_complex; r_2154_complex; r_2155_complex; r_2156_complex; r_2157_1_complex; r_2157_2_complex; r_2158_1_complex; r_2158_2_complex; r_2159_1_complex; r_2159_2_complex; r_2160_complex; r_2161_complex; r_2162_complex; r_2163_complex; r_2164_complex; r_2165_complex; r_2166_complex; r_2167_complex; r_2168_fwd_complex; r_2168_rvs_complex; r_2169_fwd_complex; r_2169_rvs_complex; r_2170_fwd_complex; r_2170_rvs_complex; r_2171_fwd_complex; r_2171_rvs_complex; r_2172_fwd_complex; r_2172_rvs_complex; r_2173_fwd_complex; r_2173_rvs_complex; r_2174_fwd_complex; r_2174_rvs_complex; r_2175_complex; r_2176_complex; r_2177_complex; r_2178_complex; r_2179_complex; r_2180_complex; r_2181_complex; r_2182_complex; r_2183_complex; r_2190_fwd_complex; r_2190_rvs_complex; r_2191_fwd_complex; r_2191_rvs_complex; r_2194_fwd_complex; r_2194_rvs_complex; r_2195_1_fwd_complex; r_2195_1_rvs_complex; r_2195_2_fwd_complex; r_2195_2_rvs_complex; r_2196_1_fwd_complex; r_2196_1_rvs_complex; r_2196_2_fwd_complex; r_2196_2_rvs_complex; r_2197_1_fwd_complex; r_2197_1_rvs_complex; r_2197_2_fwd_complex; r_2197_2_rvs_complex; r_2198_1_fwd_complex; r_2198_1_rvs_complex; r_2198_2_fwd_complex; r_2198_2_rvs_complex; r_2199_1_fwd_complex; r_2199_1_rvs_complex; r_2199_2_fwd_complex; r_2199_2_rvs_complex; r_2200_fwd_complex; r_2200_rvs_complex; r_2201_1_fwd_complex; r_2201_1_rvs_complex; r_2201_2_fwd_complex; r_2201_2_rvs_complex; r_2202_1_fwd_complex; r_2202_1_rvs_complex; r_2202_2_fwd_complex; r_2202_2_rvs_complex; r_2203_1_fwd_complex; r_2203_1_rvs_complex; r_2203_2_fwd_complex; r_2203_2_rvs_complex; r_2204_1_fwd_complex; r_2204_1_rvs_complex; r_2204_2_fwd_complex; r_2204_2_rvs_complex; r_2205_1_fwd_complex; r_2205_1_rvs_complex; r_2205_2_fwd_complex; r_2205_2_rvs_complex; r_2206_fwd_complex; r_2206_rvs_complex; r_2207_fwd_complex; r_2207_rvs_complex; r_2208_fwd_complex; r_2208_rvs_complex; r_2209_fwd_complex.
Boundary reactions, cytoplasm, leaves the system: r_2209_rvs_complex; r_2210_fwd_complex; r_2210_rvs_complex; r_2211_fwd_complex; r_2211_rvs_complex; r_2212_fwd_complex; r_2212_rvs_complex; r_2213_fwd_complex; r_2213_rvs_complex; r_2214_fwd_complex; r_2214_rvs_complex; r_2215_fwd_complex; r_2215_rvs_complex; r_2216_fwd_complex; r_2216_rvs_complex; r_2217_fwd_complex; r_2217_rvs_complex; r_2218_fwd_complex; r_2218_rvs_complex; r_2219_complex; r_2220_complex; r_2221_complex; r_2222_complex; r_2223_complex; r_2224_complex; r_2225_complex; r_2226_complex; r_2227_complex; r_2228_complex; r_2231_fwd_complex; r_2231_rvs_complex; r_2232_complex; r_2233_complex; r_2234_complex; r_2235_complex; r_2236_complex; r_2237_complex; r_2238_complex; r_2239_complex; r_2240_complex; r_2241_complex; r_2242_complex; r_2243_complex; r_2244_complex; r_2245_complex; r_2246_complex; r_2247_complex; r_2248_complex; r_2249_complex; r_2250_complex; r_2251_complex; r_2252_complex; r_2253_complex; r_2254_complex; r_2255_complex; r_2256_complex; r_2257_complex; r_2258_complex; r_2259_complex; r_2260_complex; r_2261_complex; r_2262_complex; r_2263_complex; r_2264_complex; r_2265_complex; r_2266_complex; r_2267_complex; r_2268_complex; r_2269_complex; r_2270_complex; r_2271_complex; r_2272_complex; r_2273_complex; r_2274_complex; r_2275_complex; r_2276_complex; r_2277_complex; r_2278_complex; r_2279_complex; r_2280_complex; r_2281_complex; r_2282_complex; r_2283_complex; r_2284_complex; r_2285_complex; r_2286_complex; r_2287_complex; r_2288_complex; r_2289_complex; r_2290_complex; r_2291_complex; r_2292_complex; r_2293_complex; r_2294_complex; r_2295_complex; r_2296_complex; r_2297_complex; r_2298_complex; r_2299_complex; r_2300_complex; r_2301_complex; r_2302_complex; r_2303_complex; r_2304_complex; r_2305_fwd_complex; r_2305_rvs_complex; r_2308_1_complex; r_2308_2_complex; r_2309_1_complex; r_2309_2_complex; r_2310_complex; r_2311_complex; r_2312_1_complex; r_2312_2_complex; r_2313_1_complex; r_2313_2_complex; r_2314_complex; r_2315_complex; r_2316_complex; r_2317_complex; r_2318_complex; r_2319_complex; r_2320_complex; r_2321_complex; r_2322_complex; r_2323_complex; r_2324_complex; r_2325_complex; r_2326_complex; r_2327_complex; r_2328_complex; r_2329_complex; r_2330_complex; r_2331_complex; r_2332_complex; r_2333_1_complex; r_2333_2_complex; r_2334_complex; r_2335_1_complex; r_2335_2_complex; r_2336_complex; r_2337_1_complex; r_2337_2_complex; r_2338_complex; r_2339_1_complex; r_2339_2_complex; r_2340_1_complex; r_2340_2_complex; r_2340_3_complex; r_2341_1_complex.
Boundary reactions, cytoplasm, leaves the system: r_2341_2_complex; r_2341_3_complex; r_2342_1_complex; r_2342_2_complex; r_2342_3_complex; r_2343_1_complex; r_2343_2_complex; r_2343_3_complex; r_2344_complex; r_2345_complex; r_2346_complex; r_2347_complex; r_2348_complex; r_2349_complex; r_2350_complex; r_2351_complex; r_2352_complex; r_2353_complex; r_2354_complex; r_2355_complex; r_2356_complex; r_2357_complex; r_2358_complex; r_2359_complex; r_2360_complex; r_2361_complex; r_2362_complex; r_2363_complex; r_2364_complex; r_2365_complex; r_2366_complex; r_2367_complex; r_2368_1_complex; r_2368_2_complex; r_2368_3_complex; r_2369_1_complex; r_2369_2_complex; r_2369_3_complex; r_2370_1_complex; r_2370_2_complex; r_2370_3_complex; r_2371_1_complex; r_2371_2_complex; r_2371_3_complex; r_2372_1_complex; r_2372_2_complex; r_2372_3_complex; r_2373_1_complex; r_2373_2_complex; r_2373_3_complex; r_2374_1_complex; r_2374_2_complex; r_2374_3_complex; r_2375_1_complex; r_2375_2_complex; r_2375_3_complex; r_2376_1_complex; r_2376_2_complex; r_2376_3_complex; r_2377_1_complex; r_2377_2_complex; r_2377_3_complex; r_2378_1_complex; r_2378_2_complex; r_2378_3_complex; r_2379_1_complex; r_2379_2_complex; r_2379_3_complex; r_2380_1_complex; r_2380_2_complex; r_2380_3_complex; r_2381_1_complex; r_2381_2_complex; r_2381_3_complex; r_2382_1_complex; r_2382_2_complex; r_2382_3_complex; r_2383_1_complex; r_2383_2_complex; r_2383_3_complex; r_2384_1_complex; r_2384_2_complex; r_2384_3_complex; r_2385_1_complex; r_2385_2_complex; r_2385_3_complex; r_2386_1_complex; r_2386_2_complex; r_2386_3_complex; r_2387_1_complex; r_2387_2_complex; r_2387_3_complex; r_2388_1_complex; r_2388_2_complex; r_2388_3_complex; r_2389_1_complex; r_2389_2_complex; r_2389_3_complex; r_2390_1_complex; r_2390_2_complex; r_2390_3_complex; r_2391_1_complex; r_2391_2_complex; r_2391_3_complex; r_2392_1_complex; r_2392_2_complex; r_2392_3_complex; r_2393_1_complex; r_2393_2_complex; r_2393_3_complex; r_2394_1_complex; r_2394_2_complex; r_2394_3_complex; r_2395_1_complex; r_2395_2_complex; r_2395_3_complex; r_2396_1_complex; r_2396_2_complex; r_2396_3_complex; r_2397_1_complex; r_2397_2_complex; r_2397_3_complex; r_2398_1_complex; r_2398_2_complex; r_2398_3_complex; r_2399_1_complex; r_2399_2_complex; r_2399_3_complex; r_2400_complex; r_2401_complex; r_2402_complex; r_2403_complex; r_2404_complex; r_2405_complex; r_2406_complex; r_2407_complex; r_2408_complex; r_2409_complex; r_2410_complex; r_2411_complex; r_2412_complex; r_2413_complex; r_2414_complex; r_2415_complex; r_2416_complex; r_2417_complex; r_2418_complex; r_2419_complex; r_2420_complex; r_2421_complex.
Boundary reactions, cytoplasm, leaves the system: r_2422_complex; r_2423_complex; r_2424_complex; r_2425_complex; r_2426_complex; r_2427_complex; r_2428_complex; r_2429_complex; r_2430_complex; r_2431_complex; r_2432_fwd_complex; r_2432_rvs_complex; r_2433_fwd_complex; r_2433_rvs_complex; r_2434_fwd_complex; r_2434_rvs_complex; r_2435_fwd_complex; r_2435_rvs_complex; r_2436_fwd_complex; r_2436_rvs_complex; r_2437_fwd_complex; r_2437_rvs_complex; r_2438_fwd_complex; r_2438_rvs_complex; r_2439_fwd_complex; r_2439_rvs_complex; r_2440_fwd_complex; r_2440_rvs_complex; r_2441_fwd_complex; r_2441_rvs_complex; r_2442_fwd_complex; r_2442_rvs_complex; r_2443_fwd_complex; r_2443_rvs_complex; r_2444_fwd_complex; r_2444_rvs_complex; r_2445_fwd_complex; r_2445_rvs_complex; r_2446_complex; r_2447_complex; r_2448_complex; r_2449_complex; r_2450_complex; r_2451_complex; r_2452_complex; r_2453_complex; r_2454_complex; r_2455_complex; r_2456_complex; r_2457_complex; r_2458_complex; r_2459_complex; r_2460_complex; r_2461_complex; r_2462_fwd_complex; r_2462_rvs_complex; r_2463_fwd_complex; r_2463_rvs_complex; r_2464_complex; r_2465_complex; r_2466_complex; r_2467_complex; r_2468_complex; r_2469_complex; r_2470_complex; r_2471_complex; r_2472_complex; r_2473_complex; r_2474_complex; r_2475_complex; r_2476_complex; r_2477_complex; r_2478_complex; r_2479_complex; r_2480_complex; r_2481_complex; r_2482_complex; r_2483_complex; r_2484_complex; r_2485_complex; r_2486_complex; r_2487_complex; r_2488_1_complex; r_2488_2_complex; r_2489_1_complex; r_2489_2_complex; r_2490_1_complex; r_2490_2_complex; r_2491_1_complex; r_2491_2_complex; r_2492_1_complex; r_2492_2_complex; r_2493_1_complex; r_2493_2_complex; r_2494_1_complex; r_2494_2_complex; r_2495_1_complex; r_2495_2_complex; r_2496_complex; r_2497_complex; r_2498_complex; r_2499_complex; r_2500_complex; r_2501_complex; r_2502_complex; r_2503_complex; r_2504_complex; r_2505_complex; r_2506_complex; r_2507_complex; r_2508_complex; r_2509_complex; r_2510_complex; r_2511_complex; r_2512_complex; r_2513_complex; r_2514_complex; r_2515_complex; r_2516_complex; r_2517_complex; r_2518_complex; r_2519_complex; r_2520_complex; r_2521_complex; r_2522_complex; r_2523_complex; r_2524_complex; r_2525_complex; r_2526_complex; r_2527_complex; r_2528_1_complex; r_2528_2_complex; r_2529_1_complex; r_2529_2_complex; r_2530_1_complex; r_2530_2_complex; r_2531_1_complex; r_2531_2_complex; r_2532_1_complex; r_2532_2_complex; r_2533_1_complex; r_2533_2_complex; r_2534_1_complex; r_2534_2_complex; r_2535_1_complex; r_2535_2_complex; r_2536_complex; r_2537_complex; r_2538_complex; r_2539_complex.
Boundary reactions, cytoplasm, leaves the system: r_2540_complex; r_2541_complex; r_2542_complex; r_2543_complex; r_2544_complex; r_2545_complex; r_2546_complex; r_2547_complex; r_2548_complex; r_2549_complex; r_2550_complex; r_2551_complex; r_2552_complex; r_2553_complex; r_2554_complex; r_2555_complex; r_2556_complex; r_2557_complex; r_2558_complex; r_2559_complex; r_2560_complex; r_2561_complex; r_2562_complex; r_2563_complex; r_2564_complex; r_2565_complex; r_2566_complex; r_2567_complex; r_2568_complex; r_2569_complex; r_2570_complex; r_2571_complex; r_2572_complex; r_2573_complex; r_2574_complex; r_2575_complex; r_2576_complex; r_2577_complex; r_2578_complex; r_2579_complex; r_2580_complex; r_2581_complex; r_2582_complex; r_2583_complex; r_2584_complex; r_2585_complex; r_2586_complex; r_2587_complex; r_2588_complex; r_2589_complex; r_2590_complex; r_2591_complex; r_2592_complex; r_2593_complex; r_2594_complex; r_2595_complex; r_2596_complex; r_2597_complex; r_2598_complex; r_2599_complex; r_2600_complex; r_2601_complex; r_2602_complex; r_2603_complex; r_2604_complex; r_2605_complex; r_2606_complex; r_2607_complex; r_2608_complex; r_2609_complex; r_2610_complex; r_2611_complex; r_2612_complex; r_2613_complex; r_2614_complex; r_2615_complex; r_2616_complex; r_2617_complex; r_2618_complex; r_2619_complex; r_2620_fwd_complex; r_2620_rvs_complex; r_2621_fwd_complex; r_2621_rvs_complex; r_2622_fwd_complex; r_2622_rvs_complex; r_2623_fwd_complex; r_2623_rvs_complex; r_2624_fwd_complex; r_2624_rvs_complex; r_2625_fwd_complex; r_2625_rvs_complex; r_2626_fwd_complex; r_2626_rvs_complex; r_2627_fwd_complex; r_2627_rvs_complex; r_2628_fwd_complex; r_2628_rvs_complex; r_2629_fwd_complex; r_2629_rvs_complex; r_2630_fwd_complex; r_2630_rvs_complex; r_2631_fwd_complex; r_2631_rvs_complex; r_2632_fwd_complex; r_2632_rvs_complex; r_2633_fwd_complex; r_2633_rvs_complex; r_2634_fwd_complex; r_2634_rvs_complex; r_2635_fwd_complex; r_2635_rvs_complex; r_2636_fwd_complex; r_2636_rvs_complex; r_2637_fwd_complex; r_2637_rvs_complex; r_2638_fwd_complex; r_2638_rvs_complex; r_2639_fwd_complex; r_2639_rvs_complex; r_2640_fwd_complex; r_2640_rvs_complex; r_2641_fwd_complex; r_2641_rvs_complex; r_2642_fwd_complex; r_2642_rvs_complex; r_2643_fwd_complex; r_2643_rvs_complex; r_2644_fwd_complex; r_2644_rvs_complex; r_2645_fwd_complex; r_2645_rvs_complex; r_2646_fwd_complex; r_2646_rvs_complex; r_2647_fwd_complex; r_2647_rvs_complex; r_2648_fwd_complex; r_2648_rvs_complex; r_2649_fwd_complex; r_2649_rvs_complex; r_2650_fwd_complex; r_2650_rvs_complex; r_2651_fwd_complex; r_2651_rvs_complex; r_2652_fwd_complex; r_2652_rvs_complex; r_2653_fwd_complex; r_2653_rvs_complex; r_2654_fwd_complex; r_2654_rvs_complex.
Boundary reactions, cytoplasm, leaves the system: r_2655_fwd_complex; r_2655_rvs_complex; r_2656_fwd_complex; r_2656_rvs_complex; r_2657_fwd_complex; r_2657_rvs_complex; r_2658_fwd_complex; r_2658_rvs_complex; r_2659_fwd_complex; r_2659_rvs_complex; r_2660_fwd_complex; r_2660_rvs_complex; r_2661_fwd_complex; r_2661_rvs_complex; r_2662_fwd_complex; r_2662_rvs_complex; r_2663_fwd_complex; r_2663_rvs_complex; r_2664_fwd_complex; r_2664_rvs_complex; r_2665_fwd_complex; r_2665_rvs_complex; r_2666_fwd_complex; r_2666_rvs_complex; r_2667_fwd_complex; r_2667_rvs_complex; r_2668_fwd_complex; r_2668_rvs_complex; r_2669_fwd_complex; r_2669_rvs_complex; r_2670_fwd_complex; r_2670_rvs_complex; r_2671_fwd_complex; r_2671_rvs_complex; r_2672_fwd_complex; r_2672_rvs_complex; r_2673_fwd_complex; r_2673_rvs_complex; r_2674_fwd_complex; r_2674_rvs_complex; r_2675_fwd_complex; r_2675_rvs_complex; r_2676_fwd_complex; r_2676_rvs_complex; r_2677_fwd_complex; r_2677_rvs_complex; r_2678_fwd_complex; r_2678_rvs_complex; r_2679_fwd_complex; r_2679_rvs_complex; r_2680_fwd_complex; r_2680_rvs_complex; r_2681_fwd_complex; r_2681_rvs_complex; r_2682_fwd_complex; r_2682_rvs_complex; r_2683_fwd_complex; r_2683_rvs_complex; r_2684_fwd_complex; r_2684_rvs_complex; r_2685_fwd_complex; r_2685_rvs_complex; r_2686_fwd_complex; r_2686_rvs_complex; r_2687_fwd_complex; r_2687_rvs_complex; r_2688_fwd_complex; r_2688_rvs_complex; r_2689_fwd_complex; r_2689_rvs_complex; r_2690_fwd_complex; r_2690_rvs_complex; r_2691_fwd_complex; r_2691_rvs_complex; r_2692_fwd_complex; r_2692_rvs_complex; r_2693_fwd_complex; r_2693_rvs_complex; r_2694_fwd_complex; r_2694_rvs_complex; r_2695_fwd_complex; r_2695_rvs_complex; r_2696_fwd_complex; r_2696_rvs_complex; r_2697_fwd_complex; r_2697_rvs_complex; r_2698_fwd_complex; r_2698_rvs_complex; r_2699_fwd_complex; r_2699_rvs_complex; r_2700_fwd_complex; r_2700_rvs_complex; r_2701_fwd_complex; r_2701_rvs_complex; r_2702_fwd_complex; r_2702_rvs_complex; r_2703_fwd_complex; r_2703_rvs_complex; r_2704_fwd_complex; r_2704_rvs_complex; r_2705_fwd_complex; r_2705_rvs_complex; r_2706_fwd_complex; r_2706_rvs_complex; r_2707_fwd_complex; r_2707_rvs_complex; r_2708_fwd_complex; r_2708_rvs_complex; r_2709_fwd_complex; r_2709_rvs_complex; r_2710_fwd_complex; r_2710_rvs_complex; r_2711_fwd_complex; r_2711_rvs_complex; r_2712_fwd_complex; r_2712_rvs_complex; r_2713_fwd_complex; r_2713_rvs_complex; r_2714_fwd_complex; r_2714_rvs_complex; r_2715_fwd_complex; r_2715_rvs_complex; r_2716_fwd_complex; r_2716_rvs_complex; r_2717_fwd_complex; r_2717_rvs_complex; r_2718_fwd_complex; r_2718_rvs_complex; r_2719_fwd_complex; r_2719_rvs_complex; r_2720_fwd_complex; r_2720_rvs_complex; r_2721_fwd_complex; r_2721_rvs_complex; r_2722_fwd_complex; r_2722_rvs_complex; r_2723_fwd_complex; r_2723_rvs_complex; r_2724_fwd_complex; r_2724_rvs_complex; r_2725_fwd_complex; r_2725_rvs_complex; r_2726_fwd_complex; r_2726_rvs_complex; r_2727_fwd_complex; r_2727_rvs_complex; r_2728_fwd_complex; r_2728_rvs_complex; r_2729_fwd_complex; r_2729_rvs_complex.
Boundary reactions, cytoplasm, leaves the system: r_2730_fwd_complex; r_2730_rvs_complex; r_2731_fwd_complex; r_2731_rvs_complex; r_2732_fwd_complex; r_2732_rvs_complex; r_2733_fwd_complex; r_2733_rvs_complex; r_2734_fwd_complex; r_2734_rvs_complex; r_2735_fwd_complex; r_2735_rvs_complex; r_2736_fwd_complex; r_2736_rvs_complex; r_2737_fwd_complex; r_2737_rvs_complex; r_2738_fwd_complex; r_2738_rvs_complex; r_2739_fwd_complex; r_2739_rvs_complex; r_2740_fwd_complex; r_2740_rvs_complex; r_2741_fwd_complex; r_2741_rvs_complex; r_2742_fwd_complex; r_2742_rvs_complex; r_2743_fwd_complex; r_2743_rvs_complex; r_2744_fwd_complex; r_2744_rvs_complex; r_2745_fwd_complex; r_2745_rvs_complex; r_2746_fwd_complex; r_2746_rvs_complex; r_2747_fwd_complex; r_2747_rvs_complex; r_2748_fwd_complex; r_2748_rvs_complex; r_2749_fwd_complex; r_2749_rvs_complex; r_2750_fwd_complex; r_2750_rvs_complex; r_2751_fwd_complex; r_2751_rvs_complex; r_2752_fwd_complex; r_2752_rvs_complex; r_2753_fwd_complex; r_2753_rvs_complex; r_2754_fwd_complex; r_2754_rvs_complex; r_2755_fwd_complex; r_2755_rvs_complex; r_2756_fwd_complex; r_2756_rvs_complex; r_2757_fwd_complex; r_2757_rvs_complex; r_2758_fwd_complex; r_2758_rvs_complex; r_2759_fwd_complex; r_2759_rvs_complex; r_2760_fwd_complex; r_2760_rvs_complex; r_2761_fwd_complex; r_2761_rvs_complex; r_2762_fwd_complex; r_2762_rvs_complex; r_2763_fwd_complex; r_2763_rvs_complex; r_2764_fwd_complex; r_2764_rvs_complex; r_2765_fwd_complex; r_2765_rvs_complex; r_2766_fwd_complex; r_2766_rvs_complex; r_2767_fwd_complex; r_2767_rvs_complex; r_2768_fwd_complex; r_2768_rvs_complex; r_2769_fwd_complex; r_2769_rvs_complex; r_2770_fwd_complex; r_2770_rvs_complex; r_2771_fwd_complex; r_2771_rvs_complex; r_2772_fwd_complex; r_2772_rvs_complex; r_2773_fwd_complex; r_2773_rvs_complex; r_2774_fwd_complex; r_2774_rvs_complex; r_2775_fwd_complex; r_2775_rvs_complex; r_2776_fwd_complex; r_2776_rvs_complex; r_2777_fwd_complex; r_2777_rvs_complex; r_2778_fwd_complex; r_2778_rvs_complex; r_2779_fwd_complex; r_2779_rvs_complex; r_2780_fwd_complex; r_2780_rvs_complex; r_2781_fwd_complex; r_2781_rvs_complex; r_2782_fwd_complex; r_2782_rvs_complex; r_2783_fwd_complex; r_2783_rvs_complex; r_2784_fwd_complex; r_2784_rvs_complex; r_2785_fwd_complex; r_2785_rvs_complex; r_2786_fwd_complex; r_2786_rvs_complex; r_2787_fwd_complex; r_2787_rvs_complex; r_2788_fwd_complex; r_2788_rvs_complex; r_2789_fwd_complex; r_2789_rvs_complex; r_2790_fwd_complex; r_2790_rvs_complex; r_2791_fwd_complex; r_2791_rvs_complex; r_2792_fwd_complex; r_2792_rvs_complex; r_2793_fwd_complex; r_2793_rvs_complex; r_2794_fwd_complex; r_2794_rvs_complex; r_2795_fwd_complex; r_2795_rvs_complex; r_2796_fwd_complex; r_2796_rvs_complex; r_2797_fwd_complex; r_2797_rvs_complex; r_2798_fwd_complex; r_2798_rvs_complex; r_2799_fwd_complex; r_2799_rvs_complex; r_2800_fwd_complex; r_2800_rvs_complex; r_2801_fwd_complex; r_2801_rvs_complex; r_2802_fwd_complex; r_2802_rvs_complex; r_2803_fwd_complex; r_2803_rvs_complex; r_2804_fwd_complex; r_2804_rvs_complex.
Boundary reactions, cytoplasm, leaves the system: r_2805_fwd_complex; r_2805_rvs_complex; r_2806_fwd_complex; r_2806_rvs_complex; r_2807_fwd_complex; r_2807_rvs_complex; r_2808_fwd_complex; r_2808_rvs_complex; r_2809_fwd_complex; r_2809_rvs_complex; r_2810_fwd_complex; r_2810_rvs_complex; r_2811_fwd_complex; r_2811_rvs_complex; r_2820_1_complex; r_2820_2_complex; r_2821_1_complex; r_2821_2_complex; r_2822_1_complex; r_2822_2_complex; r_2823_1_complex; r_2823_2_complex; r_2824_1_complex; r_2824_2_complex; r_2825_1_complex; r_2825_2_complex; r_2826_1_complex; r_2826_2_complex; r_2827_1_complex; r_2827_2_complex; r_2828_complex; r_2829_complex; r_2830_complex; r_2831_complex; r_2832_complex; r_2833_complex; r_2834_complex; r_2835_complex; r_2836_complex; r_2837_complex; r_2838_complex; r_2839_complex; r_2840_complex; r_2841_complex; r_2842_complex; r_2843_complex; r_2844_complex; r_2845_complex; r_2846_complex; r_2847_complex; r_2848_complex; r_2849_complex; r_2850_complex; r_2851_complex; r_2852_complex; r_2853_complex; r_2854_complex; r_2855_complex; r_2856_complex; r_2857_complex; r_2858_complex; r_2859_complex; r_2860_complex; r_2861_complex; r_2862_complex; r_2863_complex; r_2864_complex; r_2865_complex; r_2866_complex; r_2867_complex; r_2868_complex; r_2869_complex; r_2870_complex; r_2871_complex; r_2872_complex; r_2873_complex; r_2874_complex; r_2875_complex; r_2876_complex; r_2877_complex; r_2878_complex; r_2879_complex; r_2880_complex; r_2881_complex; r_2882_complex; r_2883_complex; r_2884_fwd_complex; r_2884_rvs_complex; r_2885_fwd_complex; r_2885_rvs_complex; r_2886_fwd_complex; r_2886_rvs_complex; r_2887_fwd_complex; r_2887_rvs_complex; r_2888_fwd_complex; r_2888_rvs_complex; r_2889_fwd_complex; r_2889_rvs_complex; r_2890_fwd_complex; r_2890_rvs_complex; r_2891_fwd_complex; r_2891_rvs_complex; r_2892_fwd_complex; r_2892_rvs_complex; r_2893_fwd_complex; r_2893_rvs_complex; r_2894_fwd_complex; r_2894_rvs_complex; r_2895_fwd_complex; r_2895_rvs_complex; r_2896_fwd_complex; r_2896_rvs_complex; r_2897_fwd_complex; r_2897_rvs_complex; r_2898_fwd_complex; r_2898_rvs_complex; r_2899_fwd_complex; r_2899_rvs_complex; r_2900_fwd_complex; r_2900_rvs_complex; r_2901_fwd_complex; r_2901_rvs_complex; r_2902_fwd_complex; r_2902_rvs_complex; r_2903_fwd_complex; r_2903_rvs_complex; r_2904_fwd_complex; r_2904_rvs_complex; r_2905_fwd_complex; r_2905_rvs_complex; r_2906_fwd_complex; r_2906_rvs_complex; r_2907_fwd_complex; r_2907_rvs_complex; r_2908_fwd_complex; r_2908_rvs_complex; r_2909_fwd_complex; r_2909_rvs_complex; r_2910_fwd_complex; r_2910_rvs_complex; r_2911_fwd_complex; r_2911_rvs_complex; r_2912_fwd_complex; r_2912_rvs_complex; r_2913_fwd_complex; r_2913_rvs_complex; r_2914_fwd_complex; r_2914_rvs_complex; r_2915_fwd_complex; r_2915_rvs_complex.
Boundary reactions, cytoplasm, leaves the system: r_2916_fwd_complex; r_2916_rvs_complex; r_2917_fwd_complex; r_2917_rvs_complex; r_2918_fwd_complex; r_2918_rvs_complex; r_2919_fwd_complex; r_2919_rvs_complex; r_2920_fwd_complex; r_2920_rvs_complex; r_2921_fwd_complex; r_2921_rvs_complex; r_2922_fwd_complex; r_2922_rvs_complex; r_2923_fwd_complex; r_2923_rvs_complex; r_2924_fwd_complex; r_2924_rvs_complex; r_2925_fwd_complex; r_2925_rvs_complex; r_2926_fwd_complex; r_2926_rvs_complex; r_2927_fwd_complex; r_2927_rvs_complex; r_2928_fwd_complex; r_2928_rvs_complex; r_2929_fwd_complex; r_2929_rvs_complex; r_2930_fwd_complex; r_2930_rvs_complex; r_2931_fwd_complex; r_2931_rvs_complex; r_2932_fwd_complex; r_2932_rvs_complex; r_2933_fwd_complex; r_2933_rvs_complex; r_2934_fwd_complex; r_2934_rvs_complex; r_2935_fwd_complex; r_2935_rvs_complex; r_2936_fwd_complex; r_2936_rvs_complex; r_2937_fwd_complex; r_2937_rvs_complex; r_2938_fwd_complex; r_2938_rvs_complex; r_2939_fwd_complex; r_2939_rvs_complex; r_2940_fwd_complex; r_2940_rvs_complex; r_2941_fwd_complex; r_2941_rvs_complex; r_2942_fwd_complex; r_2942_rvs_complex; r_2943_fwd_complex; r_2943_rvs_complex; r_2944_fwd_complex; r_2944_rvs_complex; r_2945_fwd_complex; r_2945_rvs_complex; r_2946_fwd_complex; r_2946_rvs_complex; r_2947_fwd_complex; r_2947_rvs_complex; r_2948_fwd_complex; r_2948_rvs_complex; r_2949_fwd_complex; r_2949_rvs_complex; r_2950_fwd_complex; r_2950_rvs_complex; r_2951_fwd_complex; r_2951_rvs_complex; r_2952_fwd_complex; r_2952_rvs_complex; r_2953_fwd_complex; r_2953_rvs_complex; r_2954_fwd_complex; r_2954_rvs_complex; r_2955_fwd_complex; r_2955_rvs_complex; r_2956_fwd_complex; r_2956_rvs_complex; r_2957_fwd_complex; r_2957_rvs_complex; r_2958_fwd_complex; r_2958_rvs_complex; r_2959_fwd_complex; r_2959_rvs_complex; r_2960_fwd_complex; r_2960_rvs_complex; r_2961_fwd_complex; r_2961_rvs_complex; r_2962_fwd_complex; r_2962_rvs_complex; r_2963_fwd_complex; r_2963_rvs_complex; r_2964_fwd_complex; r_2964_rvs_complex; r_2965_fwd_complex; r_2965_rvs_complex; r_2966_fwd_complex; r_2966_rvs_complex; r_2967_fwd_complex; r_2967_rvs_complex; r_2968_fwd_complex; r_2968_rvs_complex; r_2969_fwd_complex; r_2969_rvs_complex; r_2970_fwd_complex; r_2970_rvs_complex; r_2971_fwd_complex; r_2971_rvs_complex; r_2972_fwd_complex; r_2972_rvs_complex; r_2973_fwd_complex; r_2973_rvs_complex; r_2974_fwd_complex; r_2974_rvs_complex; r_2975_fwd_complex; r_2975_rvs_complex; r_2976_fwd_complex; r_2976_rvs_complex; r_2977_fwd_complex; r_2977_rvs_complex; r_2978_fwd_complex; r_2978_rvs_complex; r_2979_fwd_complex; r_2979_rvs_complex; r_2980_fwd_complex; r_2980_rvs_complex; r_2981_fwd_complex; r_2981_rvs_complex; r_2982_fwd_complex; r_2982_rvs_complex; r_2983_fwd_complex; r_2983_rvs_complex; r_2984_fwd_complex; r_2984_rvs_complex; r_2985_fwd_complex; r_2985_rvs_complex; r_2986_fwd_complex; r_2986_rvs_complex; r_2987_fwd_complex; r_2987_rvs_complex; r_2988_fwd_complex; r_2988_rvs_complex; r_2989_fwd_complex; r_2989_rvs_complex; r_2990_fwd_complex; r_2990_rvs_complex.
Boundary reactions, cytoplasm, leaves the system: r_2991_fwd_complex; r_2991_rvs_complex; r_2992_fwd_complex; r_2992_rvs_complex; r_2993_fwd_complex; r_2993_rvs_complex; r_2994_fwd_complex; r_2994_rvs_complex; r_2995_fwd_complex; r_2995_rvs_complex; r_2996_fwd_complex; r_2996_rvs_complex; r_2997_fwd_complex; r_2997_rvs_complex; r_2998_fwd_complex; r_2998_rvs_complex; r_2999_fwd_complex; r_2999_rvs_complex; r_3000_fwd_complex; r_3000_rvs_complex; r_3001_fwd_complex; r_3001_rvs_complex; r_3002_fwd_complex; r_3002_rvs_complex; r_3003_fwd_complex; r_3003_rvs_complex; r_3004_fwd_complex; r_3004_rvs_complex; r_3005_fwd_complex; r_3005_rvs_complex; r_3006_fwd_complex; r_3006_rvs_complex; r_3007_fwd_complex; r_3007_rvs_complex; r_3008_fwd_complex; r_3008_rvs_complex; r_3009_fwd_complex; r_3009_rvs_complex; r_3010_fwd_complex; r_3010_rvs_complex; r_3011_fwd_complex; r_3011_rvs_complex; r_3022_complex; r_3023_complex; r_3024_complex; r_3025_complex; r_3026_complex; r_3027_complex; r_3028_complex; r_3029_complex; r_3030_complex; r_3031_complex; r_3032_complex; r_3033_complex; r_3034_complex; r_3035_complex; r_3036_complex; r_3037_complex; r_3038_complex; r_3039_complex; r_3040_complex; r_3041_complex; r_3042_complex; r_3043_complex; r_3044_complex; r_3045_complex; r_3046_1_complex; r_3046_2_complex; r_3047_1_complex; r_3047_2_complex; r_3048_1_complex; r_3048_2_complex; r_3049_1_complex; r_3049_2_complex; r_3050_1_complex; r_3050_2_complex; r_3051_1_complex; r_3051_2_complex; r_3052_1_complex; r_3052_2_complex; r_3053_1_complex; r_3053_2_complex; r_3054_1_complex; r_3054_2_complex; r_3055_1_complex; r_3055_2_complex; r_3056_1_complex; r_3056_2_complex; r_3057_1_complex; r_3057_2_complex; r_3058_1_complex; r_3058_2_complex; r_3059_1_complex; r_3059_2_complex; r_3060_1_complex; r_3060_2_complex; r_3061_1_complex; r_3061_2_complex; r_3062_1_complex; r_3062_2_complex; r_3063_1_complex; r_3063_2_complex; r_3064_1_complex; r_3064_2_complex; r_3065_1_complex; r_3065_2_complex; r_3066_1_complex; r_3066_2_complex; r_3067_1_complex; r_3067_2_complex; r_3068_1_complex; r_3068_2_complex; r_3069_1_complex; r_3069_2_complex; r_3070_complex; r_3071_complex; r_3072_complex; r_3073_complex; r_3074_complex; r_3075_complex; r_3076_complex; r_3077_complex; r_3078_complex; r_3079_complex; r_3080_complex; r_3081_complex; r_3082_complex; r_3083_complex; r_3084_complex; r_3085_complex; r_3086_complex; r_3087_complex; r_3088_complex; r_3089_complex; r_3090_complex; r_3091_complex; r_3092_complex; r_3093_complex; r_3094_complex; r_3095_complex; r_3096_complex; r_3097_complex; r_3098_complex; r_3099_complex; r_3100_complex; r_3101_complex; r_3102_complex; r_3103_complex; r_3104_complex; r_3105_complex.